AGORA2 Salmonella enterica subsp enterica serovar Agona str 50 E 08: Nucleotide sugar metabolism
Organism: Salmonella enterica subsp enterica serovar Agona str 50 E 08
6 reactions and 14 genes.

reaction | equation | compartment | EC | gene rule | PMID
GTP:alpha-D-glucose-1-phosphate guanylyltransferase | D-Glucose 1-phosphate + GTP + H+ => GDP-glucose + Diphosphate | cytosol | - | WP_000011576.1 or SA50_RS22335 | -
CDP-3,6-dideoxy-D-glucose 2-epimerase | CDP-3,6-dideoxy-D-glucose <=> CDP-3,6-dideoxy-D-mannose | cytosol | - | SA50_RS16170 | -
ADP:glucose-1-phosphate adenylyltransferase | ADP + D-Glucose 1-phosphate + H+ <=> ADP alpha-D-glucoside(2-) + phosphate | cytosol | - | WP_001092269.1 | -
Glucose-1-Phosphate Thymidylyltransferase | dTTP + D-Glucose 1-phosphate + H+ => dTDP-glucose(2-) + Diphosphate | cytosol | 2.7.7.24 | WP_000676080.1 or SA50_RS18800 or SA50_RS16155 or WP_000857531.1 | -
DTDPglucose 4, 6-Dehydratase | dTDP-glucose(2-) => dTDP-4-dehydro-6-deoxy-alpha-D-glucose(2-) + H2O | cytosol | 4.2.1.46 | WP_000822143.1 or SA50_RS16160 or SA50_RS18790 or WP_024141547.1 | -
ATP:D-ribose-5-phosphate 1-phosphotransferase | ATP + alpha-D-Ribose 5-phosphate <=> ADP + H+ + D-Ribose 1,5-bisphosphate | cytosol | - | WP_000068097.1 or SA50_RS14725 | -

Genes: WP_000011576.1, SA50_RS22335, SA50_RS16170, WP_001092269.1, WP_000676080.1, SA50_RS18800, SA50_RS16155, WP_000857531.1, WP_000068097.1, SA50_RS14725, WP_000822143.1, SA50_RS16160, SA50_RS18790, WP_024141547.1